KBase model GCF_000195875.1: Fatty Acid Degradation
Organism: Mycoplasmopsis pulmonis UAB CTIP
3 reactions.
The model file names no subsystems; reactions are grouped by the subsystem or pathway that their identifiers have in BiGG, VMH, KEGG or MetaCyc, so a group may be only a fragment of its pathway.

- 2 Acetyl-CoA => CoA + Acetoacetyl-CoA in the cytosol. Acetyl-CoA:acetyl-CoA C-acetyltransferase (EC 2.3.1.9), no gene assigned. KEGG R00238.
- 8 NADH + 9 Acetyl-CoA + 7 H2O2 + 9 H+ => 8 H2O + 8 NAD + 7 O2 + 8 CoA + Octadecenoyl-CoA in the cytosol. Fatty acid oxidation (double bond on odd num. carbon), peroxisomal, no gene assigned.
- 6 NADH + 7 Acetyl-CoA + 5 H2O2 + 7 H+ => 6 H2O + 6 NAD + 5 O2 + 6 CoA + Tetradecenoyl-CoA in the cytosol. Fatty acid oxidation (double bond on odd num. carbon), peroxisomal, no gene assigned.